One subsystem of CA (cumbof/muODE), a genome-scale metabolic model of an organism or community that the file does not name: 9 reactions and 4 genes.

reaction | equation | compartment | EC | gene rule | PMID
4-hydroxybenzaldehyde:NAD+ oxidoreductase | H2O + NAD + p-Hydroxybenzaldehyde <-> 2 H+ + NADH + 4-Hydroxybenzoate | cytosol | 1.2.1.28 | AAVN02000002_1_54 | -
Benzaldehyde:NAD+ oxidoreductase | H2O + NAD + Benzaldehyde <-> 2 H+ + NADH + Benzoate | cytosol | 1.2.1.28 | - | -
Phenylethylalcohol:NAD+ oxidoreductase | NAD + 2-phenylethanol <-> H+ + NADH + alpha-Tolualdehyde | cytosol | 1.1.1.1 | AAVN02000002_1_55 or AAVN02000005_1_105 or AAVN02000011_1_64 | -
4-Hydroxyphenylethanol:NAD+ oxidoreductase | NAD + Tyrosol <-> H+ + NADH + 4-Hydroxyphenylacetaldehyde | cytosol | 1.1.1.1 | AAVN02000002_1_55 or AAVN02000005_1_105 or AAVN02000011_1_64 | -
p-Methylbenzaldehyde:NADP+ oxidoreductase | H2O + NADP + p-Tolualdehyde <-> 2 H+ + NADPH + Toluate | cytosol | 1.2.1.7 | AAVN02000002_1_54 | -
rxn03934 | H2O + NADP + o-Tolualdehyde <-> 2 H+ + NADPH + o-Toluate | cytosol | 1.2.1.7 | AAVN02000002_1_54 | -
rxn03935 | H2O + NADP + m-Tolualdehyde <-> 2 H+ + NADPH + m-toluate | cytosol | 1.2.1.7 | AAVN02000002_1_54 | -
Benzaldehyde dehydrogenase | H2O + NAD + m-Tolualdehyde <-> 2 H+ + NADH + m-toluate | cytosol | 1.2.1.7 | AAVN02000002_1_54 | -
3-hydroxybenzaldehyde:NAD+ oxidoreductase | H2O + NAD + 3-Hydroxybenzaldehyde <-> 2 H+ + NADH + 3-Hydroxybenzoate | cytosol | 1.2.1.28 | AAVN02000002_1_54 | -

Genes: AAVN02000002_1_54, AAVN02000002_1_55, AAVN02000005_1_105, AAVN02000011_1_64

Subsystem: 1,3-dimethylbenzene degradation to 3-methylbenzoate